Ascorbate and aldarate metabolism in Enterococcus faecium E1613
Subsystem of AGORA2 Enterococcus faecium E1613, a genome-scale metabolic model of Enterococcus faecium E1613, version 2.01. It holds 3 reactions and 3 genes.

1. L-ascorbate 6-phosphate lactonase (ASCBPL), EC 3.1.1.-
   L-ascorbate-6-phosphate + Water → 3-keto-L-gulonate-6-phosphate + proton  (cytosol)
   Genes: OII_RS08940

2. glucarate dehydratase (GLCRD), EC 4.2.1.40
   D-glucarate(2-) → 5-Dehydro-4-deoxy-D-glucarate + Water  (cytosol)
   Genes: OII_RS11920 or OII_RS11930

3. D-glucarate hydro-lyase (GLCRHL), EC 4.2.1.40
   D-glucarate(2-) → 2-Dehydro-3-deoxy-D-glucarate + Water  (cytosol)
   Genes: OII_RS11930 or OII_RS11920